One subsystem of Generic genome-scale metabolic model of Homo sapiens (QuantitativeBiology/ai-hackathon-humangem), a genome-scale metabolic model of Homo sapiens: 4018 reactions and 538 genes (part 18 of 22).

- H+ [extracellular] + Glycyl-Valyl-Histidine [extracellular] ⇌ H+ [cytosol] + Glycyl-Valyl-Histidine [cytosol]. Transport of GlyValHis, Extracellular, encoded by SLC15A1 or SLC15A2.
- H+ [extracellular] + Histidyl-Arginyl-Cysteine [extracellular] ⇌ H+ [cytosol] + Histidyl-Arginyl-Cysteine [cytosol]. Transport of HisArgCys, Extracellular, encoded by SLC15A1 or SLC15A2.
- H+ [extracellular] + Histidyl-Arginyl-Serine [extracellular] ⇌ H+ [cytosol] + Histidyl-Arginyl-Serine [cytosol]. Transport of HisArgSer, Extracellular, encoded by SLC15A1 or SLC15A2.
- H+ [extracellular] + Histidyl-Aspartate [extracellular] ⇌ H+ [cytosol] + Histidyl-Aspartate [cytosol]. Transport of HisAsp, Extracellular, encoded by SLC15A1 or SLC15A2.
- H+ [extracellular] + Histidyl-Cystyl-Cysteine [extracellular] ⇌ H+ [cytosol] + Histidyl-Cystyl-Cysteine [cytosol]. Transport of HisCysCys, Extracellular, encoded by SLC15A1 or SLC15A2.
- H+ [extracellular] + Histidyl-Glutaminyl-Alanine [extracellular] ⇌ H+ [cytosol] + Histidyl-Glutaminyl-Alanine [cytosol]. Transport of HisGlnAla, Extracellular, encoded by SLC15A1 or SLC15A2.
- H+ [extracellular] + Histidyl-Glutamate [extracellular] ⇌ H+ [cytosol] + Histidyl-Glutamate [cytosol]. Transport of HisGlu, Extracellular, encoded by SLC15A1 or SLC15A2.
- H+ [extracellular] + Histidyl-Glutamyl-Glutamine [extracellular] ⇌ H+ [cytosol] + Histidyl-Glutamyl-Glutamine [cytosol]. Transport of HisGluGln, Extracellular, encoded by SLC15A1 or SLC15A2.
- H+ [extracellular] + Histidyl-Glycyl-Lysine [extracellular] ⇌ H+ [cytosol] + Histidyl-Glycyl-Lysine [cytosol]. Transport of HisGlyLys, Extracellular, encoded by SLC15A1 or SLC15A2.
- H+ [extracellular] + Histidyl-Histidyl-Lysine [extracellular] ⇌ H+ [cytosol] + Histidyl-Histidyl-Lysine [cytosol]. Transport of HisHisLys, Extracellular, encoded by SLC15A1 or SLC15A2.
- H+ [extracellular] + Histidyl-Lysyl-Alanine [extracellular] ⇌ H+ [cytosol] + Histidyl-Lysyl-Alanine [cytosol]. Transport of HisLysAla, Extracellular, encoded by SLC15A1 or SLC15A2.
- H+ [extracellular] + Histidyl-Lysyl-Glutamate [extracellular] ⇌ H+ [cytosol] + Histidyl-Lysyl-Glutamate [cytosol]. Transport of HisLysGlu, Extracellular, encoded by SLC15A1 or SLC15A2.
- H+ [extracellular] + Histidyl-Lysyl-Isoleucine [extracellular] ⇌ H+ [cytosol] + Histidyl-Lysyl-Isoleucine [cytosol]. Transport of HisLysIle, Extracellular, encoded by SLC15A1 or SLC15A2.
- H+ [extracellular] + Histidyl-Lysyl-Threonine [extracellular] ⇌ H+ [cytosol] + Histidyl-Lysyl-Threonine [cytosol]. Transport of HisLysThr, Extracellular, encoded by SLC15A1 or SLC15A2.
- H+ [extracellular] + Histidyl-Lysyl-Valine [extracellular] ⇌ H+ [cytosol] + Histidyl-Lysyl-Valine [cytosol]. Transport of HisLysVal, Extracellular, encoded by SLC15A1 or SLC15A2.
- H+ [extracellular] + Histidyl-Methionine [extracellular] ⇌ H+ [cytosol] + Histidyl-Methionine [cytosol]. Transport of HisMet, Extracellular, encoded by SLC15A1 or SLC15A2.
- H+ [extracellular] + Histidyl-Methionyl-Glutamine [extracellular] ⇌ H+ [cytosol] + Histidyl-Methionyl-Glutamine [cytosol]. Transport of HisMetGln, Extracellular, encoded by SLC15A1 or SLC15A2.
- H+ [extracellular] + Histidyl-Phenylalanyl-Arginine [extracellular] ⇌ H+ [cytosol] + Histidyl-Phenylalanyl-Arginine [cytosol]. Transport of HisPheArg, Extracellular, encoded by SLC15A1 or SLC15A2.
- H+ [extracellular] + Histidyl-Prolyl-Lysine [extracellular] ⇌ H+ [cytosol] + Histidyl-Prolyl-Lysine [cytosol]. Transport of HisProLys, Extracellular, encoded by SLC15A1 or SLC15A2.
- H+ [extracellular] + Histidyl-Tryptophanyl-Histidine [extracellular] ⇌ H+ [cytosol] + Histidyl-Tryptophanyl-Histidine [cytosol]. Transport of HisTrpHis, Extracellular, encoded by SLC15A1 or SLC15A2.
- H+ [extracellular] + Isoleucyl-Arginyl-Isoleucine [extracellular] ⇌ H+ [cytosol] + Isoleucyl-Arginyl-Isoleucine [cytosol]. Transport of IleArgIle, Extracellular, encoded by SLC15A1 or SLC15A2.
- H+ [extracellular] + Isoleucyl-Asparaginyl-Histidine [extracellular] ⇌ H+ [cytosol] + Isoleucyl-Asparaginyl-Histidine [cytosol]. Transport of IleAsnHis, Extracellular, encoded by SLC15A1 or SLC15A2.
- H+ [extracellular] + Isolecyl-Aspartate [extracellular] ⇌ H+ [cytosol] + Isolecyl-Aspartate [cytosol]. Transport of IleAsp, Extracellular, encoded by SLC15A1 or SLC15A2.
- H+ [extracellular] + Isolecyl-Glutaminyl-Glutamate [extracellular] ⇌ H+ [cytosol] + Isolecyl-Glutaminyl-Glutamate [cytosol]. Transport of IleGlnGlu, Extracellular, encoded by SLC15A1 or SLC15A2.
- H+ [extracellular] + Isolecyl-Glycyl-Arginine [extracellular] ⇌ H+ [cytosol] + Isolecyl-Glycyl-Arginine [cytosol]. Transport of IleGlyArg, Extracellular, encoded by SLC15A1 or SLC15A2.
- H+ [extracellular] + Isolecyl-Prolyl-Lysine [extracellular] ⇌ H+ [cytosol] + Isolecyl-Prolyl-Lysine [cytosol]. Transport of IleProLys, Extracellular, encoded by SLC15A1 or SLC15A2.
- H+ [extracellular] + Isolecyl-Seryl-Arginine [extracellular] ⇌ H+ [cytosol] + Isolecyl-Seryl-Arginine [cytosol]. Transport of IleSerArg, Extracellular, encoded by SLC15A1 or SLC15A2.
- H+ [extracellular] + Isolecyl-Tryptophanyl-Tyrosine [extracellular] ⇌ H+ [cytosol] + Isolecyl-Tryptophanyl-Tyrosine [cytosol]. Transport of IleTrpTyr, Extracellular, encoded by SLC15A1 or SLC15A2.
- H+ [extracellular] + Leucyl-Alanyl-Arginine [extracellular] ⇌ H+ [cytosol] + Leucyl-Alanyl-Arginine [cytosol]. Transport of LeuAlaArg, Extracellular, encoded by SLC15A1 or SLC15A2.
- H+ [extracellular] + Leucyl-Asparaginyl-Aspartate [extracellular] ⇌ H+ [cytosol] + Leucyl-Asparaginyl-Aspartate [cytosol]. Transport of LeuAsnAsp, Extracellular, encoded by SLC15A1 or SLC15A2.
- H+ [extracellular] + Leucyl-Aspartyl-Lysine [extracellular] ⇌ H+ [cytosol] + Leucyl-Aspartyl-Lysine [cytosol]. Transport of LeuAspLys, Extracellular, encoded by SLC15A1 or SLC15A2.
- H+ [extracellular] + Leucyl-Leucyl-Tryptophan [extracellular] ⇌ H+ [cytosol] + Leucyl-Leucyl-Tryptophan [cytosol]. Transport of LeuLeuTrp, Extracellular, encoded by SLC15A1 or SLC15A2.
- H+ [extracellular] + Leucyl-Proline [extracellular] ⇌ H+ [cytosol] + Leucyl-Proline [cytosol]. Transport of LeuPro, Extracellular, encoded by SLC15A1 or SLC15A2.
- H+ [extracellular] + Leucyl-Prolyl-Arginine [extracellular] ⇌ H+ [cytosol] + Leucyl-Prolyl-Arginine [cytosol]. Transport of LeuProArg, Extracellular, encoded by SLC15A1 or SLC15A2.
- H+ [extracellular] + Leucyl-Seryl-Tryptophan [extracellular] ⇌ H+ [cytosol] + Leucyl-Seryl-Tryptophan [cytosol]. Transport of LeuSerTrp, Extracellular, encoded by SLC15A1 or SLC15A2.
- H+ [extracellular] + Leucyl-Tryptophan [extracellular] ⇌ H+ [cytosol] + Leucyl-Tryptophan [cytosol]. Transport of LeuTrp, Extracellular, encoded by SLC15A1 or SLC15A2.
- H+ [extracellular] + Leucyl-Tryptophanyl-Arginine [extracellular] ⇌ H+ [cytosol] + Leucyl-Tryptophanyl-Arginine [cytosol]. Transport of LeuTrpArg, Extracellular, encoded by SLC15A1 or SLC15A2.
- H+ [extracellular] + Leucyl-Tyrosyl-Tyrosine [extracellular] ⇌ H+ [cytosol] + Leucyl-Tyrosyl-Tyrosine [cytosol]. Transport of Leutyrtyr, Extracellular, encoded by SLC15A1 or SLC15A2.
- H+ [extracellular] + Leucyl-Valine [extracellular] ⇌ H+ [cytosol] + Leucyl-Valine [cytosol]. Transport of LeuVal, Extracellular, encoded by SLC15A1 or SLC15A2.
- H+ [extracellular] + Lysyl-Arginyl-Leucine [extracellular] ⇌ H+ [cytosol] + Lysyl-Arginyl-Leucine [cytosol]. Transport of LysArgLeu, Extracellular, encoded by SLC15A1 or SLC15A2.
- H+ [extracellular] + Lysyl-Cysteinyl-Histidine [extracellular] ⇌ H+ [cytosol] + Lysyl-Cysteinyl-Histidine [cytosol]. Transport of LysCysHis, Extracellular, encoded by SLC15A1 or SLC15A2.
- H+ [extracellular] + Lysyl-Glutaminyl-Phenylalanine [extracellular] ⇌ H+ [cytosol] + Lysyl-Glutaminyl-Phenylalanine [cytosol]. Transport of LysGlnPhe, Extracellular, encoded by SLC15A1 or SLC15A2.
- H+ [extracellular] + Lysyl-Glutamyl-Glutamate [extracellular] ⇌ H+ [cytosol] + Lysyl-Glutamyl-Glutamate [cytosol]. Transport of LysGluGlu, Extracellular, encoded by SLC15A1 or SLC15A2.
- H+ [extracellular] + Lysyl-Lysyl-Lysine [extracellular] ⇌ H+ [cytosol] + Lysyl-Lysyl-Lysine [cytosol]. Transport of LysLysLys, Extracellular, encoded by SLC15A1 or SLC15A2.
- H+ [extracellular] + Lysyl-Phenylalanyl-Isoleucine [extracellular] ⇌ H+ [cytosol] + Lysyl-Phenylalanyl-Isoleucine [cytosol]. Transport of LysPheIle, Extracellular, encoded by SLC15A1 or SLC15A2.
- H+ [extracellular] + Lysyl-Tryptophanyl-Arginine [extracellular] ⇌ H+ [cytosol] + Lysyl-Tryptophanyl-Arginine [cytosol]. Transport of LysTrpArg, Extracellular, encoded by SLC15A1 or SLC15A2.
- H+ [extracellular] + Lysyl-Tyrosyl-Isoleucine [extracellular] ⇌ H+ [cytosol] + Lysyl-Tyrosyl-Isoleucine [cytosol]. Transport of LysTyrIle, Extracellular, encoded by SLC15A1 or SLC15A2.
- H+ [extracellular] + Lysyl-Valyl-Phenylalanine [extracellular] ⇌ H+ [cytosol] + Lysyl-Valyl-Phenylalanine [cytosol]. Transport of LysValPhe, Extracellular, encoded by SLC15A1 or SLC15A2.
- H+ [extracellular] + Lysyl-Valyl-Tryptophan [extracellular] ⇌ H+ [cytosol] + Lysyl-Valyl-Tryptophan [cytosol]. Transport of LysValTrp, Extracellular, encoded by SLC15A1 or SLC15A2.
- H+ [extracellular] + Methionyl-Arginyl-Leucine [extracellular] ⇌ H+ [cytosol] + Methionyl-Arginyl-Leucine [cytosol]. Transport of MetArgLeu, Extracellular, encoded by SLC15A1 or SLC15A2.
- H+ [extracellular] + Methionyl-Asparaginyl-Tyrosine [extracellular] ⇌ H+ [cytosol] + Methionyl-Asparaginyl-Tyrosine [cytosol]. Transport of MetAsnTyr, Extracellular, encoded by SLC15A1 or SLC15A2.
- H+ [extracellular] + Methionyl-Glutaminyl-Tyrosine [extracellular] ⇌ H+ [cytosol] + Methionyl-Glutaminyl-Tyrosine [cytosol]. Transport of MetGlnTyr, Extracellular, encoded by SLC15A1 or SLC15A2.
- H+ [extracellular] + Methionyl-Glycyl-Arginine [extracellular] ⇌ H+ [cytosol] + Methionyl-Glycyl-Arginine [cytosol]. Transport of MetGlyArg, Extracellular, encoded by SLC15A1 or SLC15A2.
- H+ [extracellular] + Methionyl-Histidyl-Lysine [extracellular] ⇌ H+ [cytosol] + Methionyl-Histidyl-Lysine [cytosol]. Transport of MetHisLys, Extracellular, encoded by SLC15A1 or SLC15A2.
- H+ [extracellular] + Methionyl-Methionyl-Isoleucine [extracellular] ⇌ H+ [cytosol] + Methionyl-Methionyl-Isoleucine [cytosol]. Transport of MetMetIle, Extracellular, encoded by SLC15A1 or SLC15A2.
- H+ [extracellular] + Methionyl-Phenylalanyl-Arginine [extracellular] ⇌ H+ [cytosol] + Methionyl-Phenylalanyl-Arginine [cytosol]. Transport of MetPheArg, Extracellular, encoded by SLC15A1 or SLC15A2.
- H+ [extracellular] + Methionyl-Tryptophanyl-Phenylalanine [extracellular] ⇌ H+ [cytosol] + Methionyl-Tryptophanyl-Phenylalanine [cytosol]. Transport of MetTrpPhe, Extracellular, encoded by SLC15A1 or SLC15A2.
- H+ [extracellular] + Phenylalanyl-Asparaginyl-Methionine [extracellular] ⇌ H+ [cytosol] + Phenylalanyl-Asparaginyl-Methionine [cytosol]. Transport of PheAsnMet, Extracellular, encoded by SLC15A1 or SLC15A2.
- H+ [extracellular] + Phenylalanyl-Aspartate [extracellular] ⇌ H+ [cytosol] + Phenylalanyl-Aspartate [cytosol]. Transport of PheAsp, Extracellular, encoded by SLC15A1 or SLC15A2.
- H+ [extracellular] + Phenylalanyl-Glutaminyl-Phenylalanine [extracellular] ⇌ H+ [cytosol] + Phenylalanyl-Glutaminyl-Phenylalanine [cytosol]. Transport of PheGlnPhe, Extracellular, encoded by SLC15A1 or SLC15A2.
- H+ [extracellular] + Phenylalanyl-Leucine [extracellular] ⇌ H+ [cytosol] + Phenylalanyl-Leucine [cytosol]. Transport of PheLeu, Extracellular, encoded by SLC15A1 or SLC15A2.
- H+ [extracellular] + Phenylalanyl-Leucyl-Aspartate [extracellular] ⇌ H+ [cytosol] + Phenylalanyl-Leucyl-Aspartate [cytosol]. Transport of PheLeuAsp, Extracellular, encoded by SLC15A1 or SLC15A2.
- H+ [extracellular] + Phenylalanyl-Leucyl-Histidine [extracellular] ⇌ H+ [cytosol] + Phenylalanyl-Leucyl-Histidine [cytosol]. Transport of PheLeuHis, Extracellular, encoded by SLC15A1 or SLC15A2.
- H+ [extracellular] + Phenylalanyl-Lysyl-Alanine [extracellular] ⇌ H+ [cytosol] + Phenylalanyl-Lysyl-Alanine [cytosol]. Transport of PheLysAla, Extracellular, encoded by SLC15A1 or SLC15A2.
- H+ [extracellular] + Phenylalanyl-Lysyl-Proline [extracellular] ⇌ H+ [cytosol] + Phenylalanyl-Lysyl-Proline [cytosol]. Transport of PheLysPro, Extracellular, encoded by SLC15A1 or SLC15A2.
- H+ [extracellular] + Phenylalanyl-Phenylalanine [extracellular] ⇌ H+ [cytosol] + Phenylalanyl-Phenylalanine [cytosol]. Transport of PhePhe, Extracellular, encoded by SLC15A1 or SLC15A2.
- H+ [extracellular] + Phenylalanyl-Phenylalaninyl-Asparagine [extracellular] ⇌ H+ [cytosol] + Phenylalanyl-Phenylalaninyl-Asparagine [cytosol]. Transport of PhePheAsn, Extracellular, encoded by SLC15A1 or SLC15A2.
- H+ [extracellular] + Phenylalanyl-Phenylalaninyl-Threonine [extracellular] ⇌ H+ [cytosol] + Phenylalanyl-Phenylalaninyl-Threonine [cytosol]. Transport of PhePheThr, Extracellular, encoded by SLC15A1 or SLC15A2.
- H+ [extracellular] + Phenylalanyl-Prolyl-Arginine [extracellular] ⇌ H+ [cytosol] + Phenylalanyl-Prolyl-Arginine [cytosol]. Transport of PheProArg, Extracellular, encoded by SLC15A1 or SLC15A2.
- H+ [extracellular] + Phenylalanyl-Seryl-Tryptophan [extracellular] ⇌ H+ [cytosol] + Phenylalanyl-Seryl-Tryptophan [cytosol]. Transport of PheSerTrp, Extracellular, encoded by SLC15A1 or SLC15A2.
- H+ [extracellular] + Phenylalanyl-Threonyl-Lysine [extracellular] ⇌ H+ [cytosol] + Phenylalanyl-Threonyl-Lysine [cytosol]. Transport of PheThrLys, Extracellular, encoded by SLC15A1 or SLC15A2.
- H+ [extracellular] + Phenylalanyl-Tryptophanyl-Leucine [extracellular] ⇌ H+ [cytosol] + Phenylalanyl-Tryptophanyl-Leucine [cytosol]. Transport of PheTrpLeu, Extracellular, encoded by SLC15A1 or SLC15A2.
- H+ [extracellular] + Phenylalanyl-Tyrosine [extracellular] ⇌ H+ [cytosol] + Phenylalanyl-Tyrosine [cytosol]. Transport of Phetyr, Extracellular, encoded by SLC15A1 or SLC15A2.
- H+ [extracellular] + Phenylalanyl-Tyrosinyl-Glutamine [extracellular] ⇌ H+ [cytosol] + Phenylalanyl-Tyrosinyl-Glutamine [cytosol]. Transport of PheTyrGln, Extracellular, encoded by SLC15A1 or SLC15A2.
- H+ [extracellular] + Phenylalanyl-Tyrosinyl-Lysine [extracellular] ⇌ H+ [cytosol] + Phenylalanyl-Tyrosinyl-Lysine [cytosol]. Transport of PheTyrLys, Extracellular, encoded by SLC15A1 or SLC15A2.
- H+ [extracellular] + Prolyl-Arginyl-Aspartate [extracellular] ⇌ H+ [cytosol] + Prolyl-Arginyl-Aspartate [cytosol]. Transport of ProArgAsp, Extracellular, encoded by SLC15A1 or SLC15A2.
- H+ [extracellular] + Prolyl-Arginyl-Cysteine [extracellular] ⇌ H+ [cytosol] + Prolyl-Arginyl-Cysteine [cytosol]. Transport of ProArgCys, Extracellular, encoded by SLC15A1 or SLC15A2.
- H+ [extracellular] + Prolyl-Asparaginyl-Cysteine [extracellular] ⇌ H+ [cytosol] + Prolyl-Asparaginyl-Cysteine [cytosol]. Transport of ProAsnCys, Extracellular, encoded by SLC15A1 or SLC15A2.
- H+ [extracellular] + Prolyl-Cysteine [extracellular] ⇌ H+ [cytosol] + Prolyl-Cysteine [cytosol]. Transport of ProCys, Extracellular, encoded by SLC15A1 or SLC15A2.
- H+ [extracellular] + Prolyl-Glutaminyl-Proline [extracellular] ⇌ H+ [cytosol] + Prolyl-Glutaminyl-Proline [cytosol]. Transport of ProGlnPro, Extracellular, encoded by SLC15A1 or SLC15A2.
- H+ [extracellular] + Prolyl-Glutamatsyl-Lysine [extracellular] ⇌ H+ [cytosol] + Prolyl-Glutamatsyl-Lysine [cytosol]. Transport of ProGluLys, Extracellular, encoded by SLC15A1 or SLC15A2.
- H+ [extracellular] + Prolyl-Histidine [extracellular] ⇌ H+ [cytosol] + Prolyl-Histidine [cytosol]. Transport of ProHis, Extracellular, encoded by SLC15A1 or SLC15A2.
- H+ [extracellular] + Prolyl-Histidyl-Tyrosine [extracellular] ⇌ H+ [cytosol] + Prolyl-Histidyl-Tyrosine [cytosol]. Transport of ProHisTyr, Extracellular, encoded by SLC15A1 or SLC15A2.
- H+ [extracellular] + Prolyl-Leucyl-Arginine [extracellular] ⇌ H+ [cytosol] + Prolyl-Leucyl-Arginine [cytosol]. Transport of ProLeuArg, Extracellular, encoded by SLC15A1 or SLC15A2.
- H+ [extracellular] + Prolyl-Lysyl-Proline [extracellular] ⇌ H+ [cytosol] + Prolyl-Lysyl-Proline [cytosol]. Transport of ProLysPro, Extracellular, encoded by SLC15A1 or SLC15A2.
- H+ [extracellular] + Prolyl-Phenylalanine [extracellular] ⇌ H+ [cytosol] + Prolyl-Phenylalanine [cytosol]. Transport of ProPhe, Extracellular, encoded by SLC15A1 or SLC15A2.
- H+ [extracellular] + Prolyl-Prolyl-Arginine [extracellular] ⇌ H+ [cytosol] + Prolyl-Prolyl-Arginine [cytosol]. Transport of ProProArg, Extracellular, encoded by SLC15A1 or SLC15A2.
- H+ [extracellular] + Prolyl-Prolyl-Proline [extracellular] ⇌ H+ [cytosol] + Prolyl-Prolyl-Proline [cytosol]. Transport of ProProPro, Extracellular, encoded by SLC15A1 or SLC15A2.
- H+ [extracellular] + Prolyl-Tryptophanyl-Lysine [extracellular] ⇌ H+ [cytosol] + Prolyl-Tryptophanyl-Lysine [cytosol]. Transport of ProTrpLys, Extracellular, encoded by SLC15A1 or SLC15A2.
- H+ [extracellular] + Prolyl-Tryptophanyl-Threonine [extracellular] ⇌ H+ [cytosol] + Prolyl-Tryptophanyl-Threonine [cytosol]. Transport of ProTrpThr, Extracellular, encoded by SLC15A1 or SLC15A2.
- H+ [extracellular] + Prolyl-Valyl-Glutamine [extracellular] ⇌ H+ [cytosol] + Prolyl-Valyl-Glutamine [cytosol]. Transport of ProValGln, Extracellular, encoded by SLC15A1 or SLC15A2.
- H+ [extracellular] + Seryl-Arginyl-Alanine [extracellular] ⇌ H+ [cytosol] + Seryl-Arginyl-Alanine [cytosol]. Transport of SerArgAla, Extracellular, encoded by SLC15A1 or SLC15A2.
- H+ [extracellular] + Seryl-Arginyl-Tryptophan [extracellular] ⇌ H+ [cytosol] + Seryl-Arginyl-Tryptophan [cytosol]. Transport of SerArgTrp, Extracellular, encoded by SLC15A1 or SLC15A2.
- H+ [extracellular] + Seryl-Cysteinyl-Arginine [extracellular] ⇌ H+ [cytosol] + Seryl-Cysteinyl-Arginine [cytosol]. Transport of SerCysArg, Extracellular, encoded by SLC15A1 or SLC15A2.
- H+ [extracellular] + Seryl-Glycyl-Glutamate [extracellular] ⇌ H+ [cytosol] + Seryl-Glycyl-Glutamate [cytosol]. Transport of SerGlyGlu, Extracellular, encoded by SLC15A1 or SLC15A2.
- H+ [extracellular] + Seryl-Lysyl-Histidine [extracellular] ⇌ H+ [cytosol] + Seryl-Lysyl-Histidine [cytosol]. Transport of SerLysHis, Extracellular, encoded by SLC15A1 or SLC15A2.
- H+ [extracellular] + Seryl-Phenylalanyl-Lysine [extracellular] ⇌ H+ [cytosol] + Seryl-Phenylalanyl-Lysine [cytosol]. Transport of SerPheLys, Extracellular, encoded by SLC15A1 or SLC15A2.
- H+ [extracellular] + Seryl-Tryptophanyl-Histidine [extracellular] ⇌ H+ [cytosol] + Seryl-Tryptophanyl-Histidine [cytosol]. Transport of SerTrpHis, Extracellular, encoded by SLC15A1 or SLC15A2.
- H+ [extracellular] + Threonyl-Arginyl-Tyrosine [extracellular] ⇌ H+ [cytosol] + Threonyl-Arginyl-Tyrosine [cytosol]. Transport of ThrArgTyr, Extracellular, encoded by SLC15A1 or SLC15A2.
- H+ [extracellular] + Threonyl-Asparaginyl-Tyrosine [extracellular] ⇌ H+ [cytosol] + Threonyl-Asparaginyl-Tyrosine [cytosol]. Transport of ThrAsnTyr, Extracellular, encoded by SLC15A1 or SLC15A2.
- H+ [extracellular] + Threonyl-Glutaminyl-Glutamate [extracellular] ⇌ H+ [cytosol] + Threonyl-Glutaminyl-Glutamate [cytosol]. Transport of ThrGlnGlu, Extracellular, encoded by SLC15A1 or SLC15A2.
- H+ [extracellular] + Threonyl-Glutaminyl-Tyrosine [extracellular] ⇌ H+ [cytosol] + Threonyl-Glutaminyl-Tyrosine [cytosol]. Transport of ThrGlnTyr, Extracellular, encoded by SLC15A1 or SLC15A2.
- H+ [extracellular] + Threonyl-Histidinyl-Histidine [extracellular] ⇌ H+ [cytosol] + Threonyl-Histidinyl-Histidine [cytosol]. Transport of ThrHisHis, Extracellular, encoded by SLC15A1 or SLC15A2.
- H+ [extracellular] + Threonyl-Isoleucyl-Arginine [extracellular] ⇌ H+ [cytosol] + Threonyl-Isoleucyl-Arginine [cytosol]. Transport of ThrIleArg, Extracellular, encoded by SLC15A1 or SLC15A2.
- H+ [extracellular] + Threonyl-Methionyl-Arginine [extracellular] ⇌ H+ [cytosol] + Threonyl-Methionyl-Arginine [cytosol]. Transport of ThrMetArg, Extracellular, encoded by SLC15A1 or SLC15A2.
- H+ [extracellular] + Threonyl-Phenylalanyl-Arginine [extracellular] ⇌ H+ [cytosol] + Threonyl-Phenylalanyl-Arginine [cytosol]. Transport of ThrPheArg, Extracellular, encoded by SLC15A1 or SLC15A2.
- H+ [extracellular] + Threonyl-Seryl-Arginine [extracellular] ⇌ H+ [cytosol] + Threonyl-Seryl-Arginine [cytosol]. Transport of ThrSerArg, Extracellular, encoded by SLC15A1 or SLC15A2.
- H+ [extracellular] + Threonyl-Threonyl-Arginine [extracellular] ⇌ H+ [cytosol] + Threonyl-Threonyl-Arginine [cytosol]. Transport of ThrThrArg, Extracellular, encoded by SLC15A1 or SLC15A2.
- H+ [extracellular] + Threonyl-Tyrosyl-Methionine [extracellular] ⇌ H+ [cytosol] + Threonyl-Tyrosyl-Methionine [cytosol]. Transport of ThrTyrMet, Extracellular, encoded by SLC15A1 or SLC15A2.
- H+ [extracellular] + Tryptophanyl-Alanyl-Proline [extracellular] ⇌ H+ [cytosol] + Tryptophanyl-Alanyl-Proline [cytosol]. Transport of TrpAlaPro, Extracellular, encoded by SLC15A1 or SLC15A2.
- H+ [extracellular] + Tryptophanyl-Arginyl-Alanine [extracellular] ⇌ H+ [cytosol] + Tryptophanyl-Arginyl-Alanine [cytosol]. Transport of TrpArgAla, Extracellular, encoded by SLC15A1 or SLC15A2.
- H+ [extracellular] + Tryptophanyl-Aspartyl-Aspartate [extracellular] ⇌ H+ [cytosol] + Tryptophanyl-Aspartyl-Aspartate [cytosol]. Transport of TrpAspAsp, Extracellular, encoded by SLC15A1 or SLC15A2.
- H+ [extracellular] + Tryptophanyl-Glutaminyl-Glutamine [extracellular] ⇌ H+ [cytosol] + Tryptophanyl-Glutaminyl-Glutamine [cytosol]. Transport of TrpGlnGln, Extracellular, encoded by SLC15A1 or SLC15A2.
- H+ [extracellular] + Tryptophanyl-Glutamyl-Glycine [extracellular] ⇌ H+ [cytosol] + Tryptophanyl-Glutamyl-Glycine [cytosol]. Transport of TrpGluGly, Extracellular, encoded by SLC15A1 or SLC15A2.
- H+ [extracellular] + Tryptophanyl-Glutamyl-Leucine [extracellular] ⇌ H+ [cytosol] + Tryptophanyl-Glutamyl-Leucine [cytosol]. Transport of TrpGluLeu, Extracellular, encoded by SLC15A1 or SLC15A2.
- H+ [extracellular] + Tryptophanyl-Glutamyl-Proline [extracellular] ⇌ H+ [cytosol] + Tryptophanyl-Glutamyl-Proline [cytosol]. Transport of TrpGluPro, Extracellular, encoded by SLC15A1 or SLC15A2.
- H+ [extracellular] + Tryptophanyl-Glutamyl-Tyrosine [extracellular] ⇌ H+ [cytosol] + Tryptophanyl-Glutamyl-Tyrosine [cytosol]. Transport of TrpGluTyr, Extracellular, encoded by SLC15A1 or SLC15A2.
- H+ [extracellular] + Tryptophanyl-Glycyl-Leucine [extracellular] ⇌ H+ [cytosol] + Tryptophanyl-Glycyl-Leucine [cytosol]. Transport of TrpGlyLeu, Extracellular, encoded by SLC15A1 or SLC15A2.
- H+ [extracellular] + Tryptophanyl-Glycyl-Phenylalanine [extracellular] ⇌ H+ [cytosol] + Tryptophanyl-Glycyl-Phenylalanine [cytosol]. Transport of TrpGlyPhe, Extracellular, encoded by SLC15A1 or SLC15A2.
- H+ [extracellular] + Tryptophanyl-Glycyl-Valine [extracellular] ⇌ H+ [cytosol] + Tryptophanyl-Glycyl-Valine [cytosol]. Transport of TrpGlyVal, Extracellular, encoded by SLC15A1 or SLC15A2.
- H+ [extracellular] + Tryptophanyl-Histidyl-Methionine [extracellular] ⇌ H+ [cytosol] + Tryptophanyl-Histidyl-Methionine [cytosol]. Transport of TrpHisMet, Extracellular, encoded by SLC15A1 or SLC15A2.
- H+ [extracellular] + Tryptophanyl-Isoleucyl-Lysine [extracellular] ⇌ H+ [cytosol] + Tryptophanyl-Isoleucyl-Lysine [cytosol]. Transport of TrpIleLys, Extracellular, encoded by SLC15A1 or SLC15A2.
- H+ [extracellular] + Tryptophanyl-Isoleucyl-Tryptophan [extracellular] ⇌ H+ [cytosol] + Tryptophanyl-Isoleucyl-Tryptophan [cytosol]. Transport of TrpIleTrp, Extracellular, encoded by SLC15A1 or SLC15A2.
- H+ [extracellular] + Tryptophanyl-Leucyl-Valine [extracellular] ⇌ H+ [cytosol] + Tryptophanyl-Leucyl-Valine [cytosol]. Transport of TrpLeuVal, Extracellular, encoded by SLC15A1 or SLC15A2.
- H+ [extracellular] + Tryptophanyl-Lysine [extracellular] ⇌ H+ [cytosol] + Tryptophanyl-Lysine [cytosol]. Transport of TrpLys, Extracellular, encoded by SLC15A1 or SLC15A2.
- H+ [extracellular] + Tryptophanyl-Methionyl-Arginine [extracellular] ⇌ H+ [cytosol] + Tryptophanyl-Methionyl-Arginine [cytosol]. Transport of TrpMetArg, Extracellular, encoded by SLC15A1 or SLC15A2.
- H+ [extracellular] + Tryptophanyl-Methionyl-Valine [extracellular] ⇌ H+ [cytosol] + Tryptophanyl-Methionyl-Valine [cytosol]. Transport of TrpMetVal, Extracellular, encoded by SLC15A1 or SLC15A2.
- H+ [extracellular] + Tryptophanyl-Phenylalanine [extracellular] ⇌ H+ [cytosol] + Tryptophanyl-Phenylalanine [cytosol]. Transport of TrpPhe, Extracellular, encoded by SLC15A1 or SLC15A2.
- H+ [extracellular] + Tryptophanyl-Prolyl-Glycine [extracellular] ⇌ H+ [cytosol] + Tryptophanyl-Prolyl-Glycine [cytosol]. Transport of TrpProGly, Extracellular, encoded by SLC15A1 or SLC15A2.
- H+ [extracellular] + Tryptophanyl-Prolyl-Leucine [extracellular] ⇌ H+ [cytosol] + Tryptophanyl-Prolyl-Leucine [cytosol]. Transport of TrpProLeu, Extracellular, encoded by SLC15A1 or SLC15A2.
- H+ [extracellular] + Tryptophanyl-Prolyl-Valine [extracellular] ⇌ H+ [cytosol] + Tryptophanyl-Prolyl-Valine [cytosol]. Transport of TrpProVal, Extracellular, encoded by SLC15A1 or SLC15A2.
- H+ [extracellular] + Tryptophanyl-Seryl-Tyrosine [extracellular] ⇌ H+ [cytosol] + Tryptophanyl-Seryl-Tyrosine [cytosol]. Transport of TrpSerTyr, Extracellular, encoded by SLC15A1 or SLC15A2.
- H+ [extracellular] + Tryptophanyl-Threonyl-Glutamate [extracellular] ⇌ H+ [cytosol] + Tryptophanyl-Threonyl-Glutamate [cytosol]. Transport of TrpThrGlu, Extracellular, encoded by SLC15A1 or SLC15A2.
- H+ [extracellular] + Tryptophanyl-Threonyl-Isoleucine [extracellular] ⇌ H+ [cytosol] + Tryptophanyl-Threonyl-Isoleucine [cytosol]. Transport of TrpThrIle, Extracellular, encoded by SLC15A1 or SLC15A2.
- H+ [extracellular] + Tryptophanyl-Threonyl-Tyrosine [extracellular] ⇌ H+ [cytosol] + Tryptophanyl-Threonyl-Tyrosine [cytosol]. Transport of TrpThrTyr, Extracellular, encoded by SLC15A1 or SLC15A2.
- H+ [extracellular] + Tryptophanyl-Tyrosyl-Glutamine [extracellular] ⇌ H+ [cytosol] + Tryptophanyl-Tyrosyl-Glutamine [cytosol]. Transport of TrpTyrGln, Extracellular, encoded by SLC15A1 or SLC15A2.
- H+ [extracellular] + Tryptophanyl-Tyrosyl-Tyrosine [extracellular] ⇌ H+ [cytosol] + Tryptophanyl-Tyrosyl-Tyrosine [cytosol]. Transport of Trptyrtyr, Extracellular, encoded by SLC15A1 or SLC15A2.
- H+ [extracellular] + Tryptophanyl-Valyl-Aspartate [extracellular] ⇌ H+ [cytosol] + Tryptophanyl-Valyl-Aspartate [cytosol]. Transport of TrpValAsp, Extracellular, encoded by SLC15A1 or SLC15A2.
- H+ [extracellular] + Tyrosyl-Alanine [extracellular] ⇌ H+ [cytosol] + Tyrosyl-Alanine [cytosol]. Transport of TyrAla, Extracellular, encoded by SLC15A1 or SLC15A2.
- H+ [extracellular] + Tyrosyl-Alaninyl-Phenylalanine [extracellular] ⇌ H+ [cytosol] + Tyrosyl-Alaninyl-Phenylalanine [cytosol]. Transport of TyrAlaPhe, Extracellular, encoded by SLC15A1 or SLC15A2.
- H+ [extracellular] + Tyrosyl-Arginyl-Glutamate [extracellular] ⇌ H+ [cytosol] + Tyrosyl-Arginyl-Glutamate [cytosol]. Transport of TyrArgGlu, Extracellular, encoded by SLC15A1 or SLC15A2.
- H+ [extracellular] + Tyrosyl-Arginyl-Serine [extracellular] ⇌ H+ [cytosol] + Tyrosyl-Arginyl-Serine [cytosol]. Transport of TyrArgSer, Extracellular, encoded by SLC15A1 or SLC15A2.
- H+ [extracellular] + Tyrosyl-Aspartyl-Arginine [extracellular] ⇌ H+ [cytosol] + Tyrosyl-Aspartyl-Arginine [cytosol]. Transport of TyrAspArg, Extracellular, encoded by SLC15A1 or SLC15A2.
- H+ [extracellular] + Tyrosyl-Cysteinyl-Glycine [extracellular] ⇌ H+ [cytosol] + Tyrosyl-Cysteinyl-Glycine [cytosol]. Transport of TyrCysGly, Extracellular, encoded by SLC15A1 or SLC15A2.
- H+ [extracellular] + Tyrosyl-Cysteinyl-Threonine [extracellular] ⇌ H+ [cytosol] + Tyrosyl-Cysteinyl-Threonine [cytosol]. Transport of TyrCysThr, Extracellular, encoded by SLC15A1 or SLC15A2.
- H+ [extracellular] + Tyrosyl-Glutamate [extracellular] ⇌ H+ [cytosol] + Tyrosyl-Glutamate [cytosol]. Transport of TyrGlu, Extracellular, encoded by SLC15A1 or SLC15A2.
- H+ [extracellular] + Tyrosyl-Leucyl-Arginine [extracellular] ⇌ H+ [cytosol] + Tyrosyl-Leucyl-Arginine [cytosol]. Transport of TyrLeuArg, Extracellular, encoded by SLC15A1 or SLC15A2.
- H+ [extracellular] + Tyrosyl-Phenylalanyl-Tyrosine [extracellular] ⇌ H+ [cytosol] + Tyrosyl-Phenylalanyl-Tyrosine [cytosol]. Transport of TyrPheTyr, Extracellular, encoded by SLC15A1 or SLC15A2.
- H+ [extracellular] + Tyrosyl-Threonine [extracellular] ⇌ H+ [cytosol] + Tyrosyl-Threonine [cytosol]. Transport of TyrThr, Extracellular, encoded by SLC15A1 or SLC15A2.
- H+ [extracellular] + Tyrosyl-Tryptophanyl-Phenylalanine [extracellular] ⇌ H+ [cytosol] + Tyrosyl-Tryptophanyl-Phenylalanine [cytosol]. Transport of TyrTrpPhe, Extracellular, encoded by SLC15A1 or SLC15A2.
- H+ [extracellular] + Tyrosyl-Tyrosine [extracellular] ⇌ H+ [cytosol] + Tyrosyl-Tyrosine [cytosol]. Transport of Tyrtyr, Extracellular, encoded by SLC15A1 or SLC15A2.
- H+ [extracellular] + Tyrosyl-Valyl-Methionine [extracellular] ⇌ H+ [cytosol] + Tyrosyl-Valyl-Methionine [cytosol]. Transport of TyrValMet, Extracellular, encoded by SLC15A1 or SLC15A2.
- H+ [extracellular] + Valyl-Arginyl-Glycine [extracellular] ⇌ H+ [cytosol] + Valyl-Arginyl-Glycine [cytosol]. Transport of ValArgGly, Extracellular, encoded by SLC15A1 or SLC15A2.
- H+ [extracellular] + Valyl-Histidyl-Asparagine [extracellular] ⇌ H+ [cytosol] + Valyl-Histidyl-Asparagine [cytosol]. Transport of ValHisAsn, Extracellular, encoded by SLC15A1 or SLC15A2.
- H+ [extracellular] + Valyl-Leucyl-Phenylalanine [extracellular] ⇌ H+ [cytosol] + Valyl-Leucyl-Phenylalanine [cytosol]. Transport of ValLeuPhe, Extracellular, encoded by SLC15A1 or SLC15A2.
- H+ [extracellular] + Valyl-Lysyl-Tyrosine [extracellular] ⇌ H+ [cytosol] + Valyl-Lysyl-Tyrosine [cytosol]. Transport of ValLysTyr, Extracellular, encoded by SLC15A1 or SLC15A2.
- H+ [extracellular] + Valyl-Phenylalanyl-Arginine [extracellular] ⇌ H+ [cytosol] + Valyl-Phenylalanyl-Arginine [cytosol]. Transport of ValPheArg, Extracellular, encoded by SLC15A1 or SLC15A2.
- H+ [extracellular] + Valyl-Prolyl-Tryptophan [extracellular] ⇌ H+ [cytosol] + Valyl-Prolyl-Tryptophan [cytosol]. Transport of ValProTrp, Extracellular, encoded by SLC15A1 or SLC15A2.
- H+ [extracellular] + Valyl-Seryl-Arginine [extracellular] ⇌ H+ [cytosol] + Valyl-Seryl-Arginine [cytosol]. Transport of ValSerArg, Extracellular, encoded by SLC15A1 or SLC15A2.
- H+ [extracellular] + Valyl-Tryptophanyl-Phenylalanine [extracellular] ⇌ H+ [cytosol] + Valyl-Tryptophanyl-Phenylalanine [cytosol]. Transport of ValTrpPhe, Extracellular, encoded by SLC15A1 or SLC15A2.
- H+ [extracellular] + Valyl-Tryptophanyl-Valine [extracellular] ⇌ H+ [cytosol] + Valyl-Tryptophanyl-Valine [cytosol]. Transport of ValTrpVal, Extracellular, encoded by SLC15A1 or SLC15A2.
- H+ [extracellular] + Valyl-Valine [extracellular] ⇌ H+ [cytosol] + Valyl-Valine [cytosol]. Transport of ValVal, Extracellular, encoded by SLC15A1 or SLC15A2.
- H+ [extracellular] + Tryptophanyl-Glycyl-Aspartate [extracellular] ⇌ H+ [cytosol] + Tryptophanyl-Glycyl-Aspartate [cytosol]. Transport of TrpGlyAsp, Extracellular, encoded by SLC15A1 or SLC15A2.
- 2-Palmitoylglycerophosphocholine [extracellular] ⇌ 2-Palmitoylglycerophosphocholine [cytosol]. Transport of 2-Palmitoylglycerophosphocholine, no gene assigned.
- 1-Gamma-Linolenoyl-Cholesterol, Cholesterol-Ester (18:3, Delta 6, 9, 12) [extracellular] ⇌ 1-Gamma-Linolenoyl-Cholesterol, Cholesterol-Ester (18:3, Delta 6, 9, 12) [cytosol]. transport of 1-Gamma-Linolenoyl-Cholesterol (cytosol to extracellular), no gene assigned.
- 1-Gamma-Linolenoyl-Cholesterol, Cholesterol-Ester (18:3, Delta 6, 9, 12) [cytosol] ⇌ 1-Gamma-Linolenoyl-Cholesterol, Cholesterol-Ester (18:3, Delta 6, 9, 12) [lysosome]. transport of 1-Gamma-Linolenoyl-Cholesterol (cytosol to lysosome), no gene assigned.
- 1-Linoleoyl-Cholesterol, Cholesterol-Ester (18:2, Delta 9, 12) [extracellular] ⇌ 1-Linoleoyl-Cholesterol, Cholesterol-Ester (18:2, Delta 9, 12) [cytosol]. transport of 1-Linoleoyl-Cholesterol (cytosol to extracellular), no gene assigned.
- 1-Linoleoyl-Cholesterol, Cholesterol-Ester (18:2, Delta 9, 12) [cytosol] ⇌ 1-Linoleoyl-Cholesterol, Cholesterol-Ester (18:2, Delta 9, 12) [lysosome]. transport of 1-Linoleoyl-Cholesterol (cytosol to lysosome), no gene assigned.
- 1-Vaccenoyl-Cholesterol, Cholesterol-Ester (18:1, Delta 11) [extracellular] ⇌ 1-Vaccenoyl-Cholesterol, Cholesterol-Ester (18:1, Delta 11) [cytosol]. Transport of 1-Vaccenoyl-Cholesterol, Cholesterol-Ester (18:1, Delta 11), no gene assigned.
- 1-Vaccenoyl-Cholesterol, Cholesterol-Ester (18:1, Delta 11) [cytosol] ⇌ 1-Vaccenoyl-Cholesterol, Cholesterol-Ester (18:1, Delta 11) [lysosome]. transport of 1-Vaccenoyl-Cholesterol (cytosol to lysosome), no gene assigned.
- cholesteryl (5Z,8Z,11Z,14Z,17Z)-eicosapentaenoate [extracellular] ⇌ cholesteryl (5Z,8Z,11Z,14Z,17Z)-eicosapentaenoate [cytosol]. transport of 1-Timnodnoyl-Cholesterol (cytosol to extracellular), no gene assigned.
- cholesteryl (5Z,8Z,11Z,14Z,17Z)-eicosapentaenoate [cytosol] ⇌ cholesteryl (5Z,8Z,11Z,14Z,17Z)-eicosapentaenoate [lysosome]. transport of 1-Timnodnoyl-Cholesterol (cytosol to lysosome), no gene assigned.
- Cholesteryl Arachidonate, Cholesterol-Ester (20:4, Delta 5,8,11,14) [extracellular] ⇌ Cholesteryl Arachidonate, Cholesterol-Ester (20:4, Delta 5,8,11,14) [cytosol]. transport of Cholesteryl Arachidonate (cytosol to extracellular), no gene assigned.
- Cholesteryl Arachidonate, Cholesterol-Ester (20:4, Delta 5,8,11,14) [cytosol] ⇌ Cholesteryl Arachidonate, Cholesterol-Ester (20:4, Delta 5,8,11,14) [lysosome]. transport of Cholesteryl Arachidonate (cytosol to lysosome), no gene assigned.
- Cholesteryl Docosahexanoate, Cholesterol-Ester (22:6, Delta 4,7,10,13,16,19) [extracellular] ⇌ Cholesteryl Docosahexanoate, Cholesterol-Ester (22:6, Delta 4,7,10,13,16,19) [cytosol]. transport of Cholesteryl Docosahexanoate (cytosol to extracellular), no gene assigned.
- Cholesteryl Docosahexanoate, Cholesterol-Ester (22:6, Delta 4,7,10,13,16,19) [cytosol] ⇌ Cholesteryl Docosahexanoate, Cholesterol-Ester (22:6, Delta 4,7,10,13,16,19) [lysosome]. transport of Cholesteryl Docosahexanoate (cytosol to lysosome), no gene assigned.
- 1-Docosatetraenoyglycerophosphoethanolamine (22:4, Delta 7, 10, 13, 16) [extracellular] ⇌ 1-Docosatetraenoyglycerophosphoethanolamine (22:4, Delta 7, 10, 13, 16) [cytosol]. transport of 1-Docosatetraenoyglycerophosphoethanolam... (cytosol to extracellular), no gene assigned.
- Lysopc A C26:1 (Delta 5) [extracellular] ⇌ Lysopc A C26:1 (Delta 5) [cytosol]. Transport of Lysopc A C26:1 (Delta 5), no gene assigned.
- Lysopc A C28:1 (Delta 5) [extracellular] ⇌ Lysopc A C28:1 (Delta 5) [cytosol]. Transport of Lysopc A C28:1 (Delta 5), no gene assigned.
- Lysopc A C28:0 [extracellular] ⇌ Lysopc A C28:0 [cytosol]. Transport of Lysopc A C28:0, no gene assigned.
- 3-Hydroxy Butyryl Carnitine [extracellular] ⇌ 3-Hydroxy Butyryl Carnitine [cytosol]. Transport of 3-Hydroxy Butyryl Carnitine, no gene assigned. PMID 11489939, 17347912, 20157782.
- 3-Hydroxydodecanoylcarnitine [extracellular] ⇌ 3-Hydroxydodecanoylcarnitine [cytosol]. Transport of 3-Hydroxydodecanoylcarnitine, no gene assigned. PMID 15535801.
- 3-Hydroxydecanoylcarnitine [extracellular] ⇌ 3-Hydroxydecanoylcarnitine [cytosol]. Transport of 3-Hydroxydecanoylcarnitine, no gene assigned. PMID 19720082.
- 3-Hydroxyhexadecenoylcarnitine [extracellular] ⇌ 3-Hydroxyhexadecenoylcarnitine [cytosol]. Transport of 3-Hydroxyhexadecenoylcarnitine, no gene assigned. PMID 19720082.
- 3-Hydroxyhexadecanoylcarnitine [extracellular] ⇌ 3-Hydroxyhexadecanoylcarnitine [cytosol]. Transport of 3-Hydroxyhexadecanoylcarnitine, no gene assigned. PMID 19720082.
- 3-Hydroxy-Isovaleryl Carnitine [extracellular] ⇌ 3-Hydroxy-Isovaleryl Carnitine [cytosol]. Transport of 3-Hydroxy-Isovaleryl Carnitine, no gene assigned. PMID 19720082.
- 3-Hydroxyoctadecadienoylcarnitine [extracellular] ⇌ 3-Hydroxyoctadecadienoylcarnitine [cytosol]. Transport of 3-Hydroxyoctadecadienoylcarnitine, no gene assigned.
- 3-Hydroxyoctadecanoyl Carnitine [extracellular] ⇌ 3-Hydroxyoctadecanoyl Carnitine [cytosol]. Transport of 3-Hydroxyoctadecanoyl Carnitine, no gene assigned. PMID 19720082.
- 3-Hydroxy-Octadecenoyl Carnitine [extracellular] ⇌ 3-Hydroxy-Octadecenoyl Carnitine [cytosol]. Transport of 3-Hydroxy-Octadecenoyl Carnitine, no gene assigned. PMID 19720082.
- 3-Hydroxy-Tetradecanoyl Carnitine [extracellular] ⇌ 3-Hydroxy-Tetradecanoyl Carnitine [cytosol]. Transport of 3-Hydroxy-Tetradecanoyl Carnitine, no gene assigned. PMID 20583174.
- 3-Hydroxy Tetradecenoyl-7-Carnitine [extracellular] ⇌ 3-Hydroxy Tetradecenoyl-7-Carnitine [cytosol]. Transport of 3-Hydroxy Tetradecenoyl-7-Carnitine, no gene assigned. PMID 21281499.

Subsystem: Transport reactions